One subsystem of Shewanella_amazonensis_SB2B_SEED_model (yw595/SEED), a genome-scale metabolic model of Shewanella amazonensis SB2B: 27 reactions and 14 genes.

1. (3R)-3-Hydroxybutanoyl-[acyl-carrier-protein] hydro-lyase, EC 2.3.1.85
   (R)-3-Hydroxydecanoyl-[acyl-carrier protein] ⇌ H2O + (2E)-Decenoyl-[acp]  (cytosol)
   Genes: (peg.1193) or (peg.1657)

2. (3R)-3-Hydroxybutanoyl-[acyl-carrier-protein] hydro-lyase, EC 2.3.1.85
   D-3-Hydroxyhexanoyl-[acp] ⇌ H2O + (2E)-Hexenoyl-[acp]  (cytosol)
   Genes: (peg.1193) or (peg.1657)

3. (3R)-3-Hydroxyoctanoyl-[acyl-carrier-protein]:NADP+ oxidoreductase, EC 1.1.1.100
   NADP + (R)-3-Hydroxyoctanoyl-[acyl-carrier protein] ⇌ NADPH + H+ + 3-oxooctanoyl-acp  (cytosol)
   Genes: peg.2049

4. (3R)-3-Hydroxypalmitoyl-[acyl-carrier-protein] hydro-lyase, EC 2.3.1.85
   HMA ⇌ H2O + (2E)-Tetradecenoyl-[acp]  (cytosol)
   Genes: (peg.1193) or (peg.1657)

5. (3R)-3-Hydroxybutanoyl-[acyl-carrier-protein] hydro-lyase, EC 2.3.1.85
   (R)-3-Hydroxyoctanoyl-[acyl-carrier protein] ⇌ H2O + (2E)-Octenoyl-[acp]  (cytosol)
   Genes: (peg.1193) or (peg.1657)

6. (3R)-3-Hydroxytetradecanoyl-[acyl-carrier-protein]:NADP+, EC 1.1.1.100
   NADP + HMA ⇌ NADPH + H+ + 3-oxotetradecanoyl-acp  (cytosol)
   Genes: peg.2049

7. (3R)-3-Hydroxyhexanoyl-[acyl-carrier-protein]:NADP+ oxidoreductase, EC 1.1.1.100
   NADP + D-3-Hydroxyhexanoyl-[acp] ⇌ NADPH + H+ + 3-Oxohexanoyl-[acp]  (cytosol)
   Genes: peg.2049

8. (3R)-3-Hydroxybutanoyl-[acyl-carrier protein]:NADP+ oxidoreductase, EC 1.1.1.100
   NADP + (R)-3-Hydroxybutanoyl-[acyl-carrier protein] ⇌ NADPH + H+ + Acetoacetyl-ACP  (cytosol)
   Genes: peg.2049

9. (3R)-3-Hydroxydecanoyl-[acyl-carrier-protein]:NADP+ oxidoreductase, EC 1.1.1.100
   NADP + (R)-3-Hydroxydecanoyl-[acyl-carrier protein] ⇌ NADPH + H+ + 3-oxodecanoyl-acp  (cytosol)
   Genes: peg.2049

10. (3R)-3-Hydroxypalmitoyl-[acyl-carrier-protein] hydro-lyase, EC 2.3.1.85
   R-3-hydroxypalmitoyl-acyl-carrierprotein- ⇌ H2O + (2E)-Hexadecenoyl-[acp]  (cytosol)
   Genes: (peg.1193) or (peg.1657)

11. (3R)-3-Hydroxybutanoyl-[acyl-carrier-protein] hydro-lyase, EC 4.2.1.58
   (R)-3-Hydroxybutanoyl-[acyl-carrier protein] ⇌ H2O + But-2-enoyl-[acyl-carrier protein]  (cytosol)
   Genes: (peg.1193) or (peg.1657)

12. (3R)-3-Hydroxydodecanoyl-[acyl-carrier-protein]:NADP+ oxidoreductase, EC 1.1.1.100
   NADP + D-3-Hydroxydodecanoyl-[acp] ⇌ NADPH + H+ + 3-oxododecanoyl-acp  (cytosol)
   Genes: peg.2049

13. (3R)-3-Hydroxybutanoyl-[acyl-carrier-protein] hydro-lyase, EC 2.3.1.85
   D-3-Hydroxydodecanoyl-[acp] ⇌ H2O + (2E)-Dodecenoyl-[acp]  (cytosol)
   Genes: (peg.1193) or (peg.1657)

14. (3R)-3-Hydroxypalmitoyl-[acyl-carrier-protein]:NADP+ oxidoreductase, EC 1.1.1.100
   NADP + R-3-hydroxypalmitoyl-acyl-carrierprotein- ⇌ NADPH + H+ + 3-oxohexadecanoyl-acp  (cytosol)
   Genes: peg.2049

15. Decanoyl-[acyl-carrier protein]:malonyl-[acyl-carrier-protein], EC 2.3.1.41
   H+ + Decanoyl-ACP + Malonyl-acyl-carrierprotein- → CO2 + 3-oxododecanoyl-acp + ACP  (cytosol)
   Genes: (peg.1227 and peg.2047) or (peg.2047 and peg.2051) or (peg.2230)

16. [Acyl-carrier-protein] 4'-pantetheine-phosphohydrolase, EC 3.1.4.14
   H2O + ACP ⇌ Phosphopantetheine + apo-ACP  (cytosol)
   Genes: peg.2273

17. CoA:apo-[acyl-carrier-protein] pantetheinephosphotransferase, EC 2.7.8.-, 2.7.8.7
   CoA + apo-ACP ⇌ Adenosine 3-5-bisphosphate + ACP  (cytosol)
   Genes: peg.921

18. acetyl-CoA:[acyl-carrier-protein] S-acetyltransferase, EC 2.3.1.180
   Acetyl-CoA + ACP ⇌ CoA + Acetyl-ACP  (cytosol)
   Genes: (peg.1227 and peg.2047) or (peg.2047 and peg.2051)

19. Acyl-[acyl-carrier-protein]:malonyl-[acyl-carrier-protein], EC 2.3.1.41
   H+ + Malonyl-acyl-carrierprotein- + Acetyl-ACP → CO2 + Acetoacetyl-ACP + ACP  (cytosol)
   Genes: (peg.1227 and peg.2047) or (peg.2047 and peg.2051) or (peg.2230)

20. malonyl-ACP:[acyl-carrier-protein] transferase, EC 2.3.1.39
   Malonyl-CoA + ACP ⇌ CoA + Malonyl-acyl-carrierprotein-  (cytosol)
   Genes: peg.2050

21. butyryl-[acyl-carrier protein]:malonyl-[acyl-carrier-protein], EC 2.3.1.41
   H+ + Butyryl-ACP + Malonyl-acyl-carrierprotein- → CO2 + 3-Oxohexanoyl-[acp] + ACP  (cytosol)
   Genes: (peg.1227 and peg.2047) or (peg.2047 and peg.2051) or (peg.2230)

22. Tetradecanoyl-[acyl-carrier protein]:malonyl-[acyl-carrier-protein], EC 2.3.1.41
   H+ + Myristoyl-ACP + Malonyl-acyl-carrierprotein- → CO2 + 3-oxohexadecanoyl-acp + ACP  (cytosol)
   Genes: (peg.1227 and peg.2047) or (peg.2047 and peg.2051) or (peg.2230)

23. hexanoyl-[acyl-carrier protein]:malonyl-[acyl-carrier-protein], EC 2.3.1.41
   H+ + Hexanoyl-ACP + Malonyl-acyl-carrierprotein- → CO2 + 3-oxooctanoyl-acp + ACP  (cytosol)
   Genes: (peg.1227 and peg.2047) or (peg.2047 and peg.2051) or (peg.2230)

24. dodecanoyl-[acyl-carrier-protein]:malonyl-[acyl-carrier-protein], EC 2.3.1.41
   H+ + Dodecanoyl-ACP + Malonyl-acyl-carrierprotein- → CO2 + 3-oxotetradecanoyl-acp + ACP  (cytosol)
   Genes: (peg.1227 and peg.2047) or (peg.2047 and peg.2051) or (peg.2230)

25. Octanoyl-[acyl-carrier protein]:malonyl-[acyl-carrier-protein], EC 2.3.1.41
   H+ + Octanoyl-ACP + Malonyl-acyl-carrierprotein- → CO2 + 3-oxodecanoyl-acp + ACP  (cytosol)
   Genes: (peg.1227 and peg.2047) or (peg.2047 and peg.2051) or (peg.2230)

26. Acetyl-CoA:carbon-dioxide ligase (ADP-forming), EC 6.4.1.2
   Acetyl-CoA + Carboxybiotin-carboxyl-carrier protein ⇌ Malonyl-CoA + Holo-[carboxylase]  (cytosol)
   Genes: peg.607

27. biotin-carboxyl-carrier-protein:carbon-dioxide ligase (ADP-forming), EC 6.3.4.14
   ATP + H2CO3 + Holo-[carboxylase] ⇌ ADP + Phosphate + H+ + Carboxybiotin-carboxyl-carrier protein  (cytosol)
   Genes: (peg.207 and peg.3302 and peg.3303) or (peg.207 and peg.607)

Genes: peg.1193, peg.1657, peg.2049, peg.1227, peg.2047, peg.2051, peg.2230, peg.607, peg.2273, peg.921, peg.207, peg.3302, peg.3303, peg.2050

Subsystem: Fatty Acid Biosynthesis FASII